Murein Biosynthesis in an organism or community that the file does not name
Subsystem of SRR9220057.asm1 (Gibbons-Lab/2021_microbiome_course_data), a genome-scale metabolic model of an organism or community that the file does not name. It holds 16 reactions and 22 genes.
The model file names no subsystems; reactions are grouped by the subsystem or pathway that their identifiers have in BiGG, VMH, KEGG or MetaCyc, so a group may be only a fragment of its pathway.

reaction | equation | compartment | EC | gene rule | PMID
ACNPLYS: N-Acetylneuraminate pyruvate-lyase | N-Acetyl-D-mannosamine + H2O + Phosphoenolpyruvate ⇌ N-Acetylneuraminate + Phosphate | cytosol | 2.5.1.56 | k141_517_26 | -
MPTG: Murein polymerizing transglycosylase | 2 Undecaprenyl-diphospho-N-acetylmuramoyl-(N-acetylglucosamine)-L-ala-D-glu-meso-2,6-diaminopimeloyl-D-ala-D-ala [cytosol] → 2 H+ [cytosol] + Two linked disacharide pentapeptide murein units (uncrosslinked, middle of chain) [periplasm] + 2 Undecaprenyl diphosphate [cytosol] | several | - | k141_102_28 or k141_142_16 or k141_1614_66 or k141_1856_53 or (k141_142_16 and k141_2606_77) or (k141_1614_66 and k141_2606_77) or (k141_1856_53 and k141_2606_77) or (k141_102_23 and k141_1096_1 and k141_142_16) or (k141_102_23 and k141_1096_1 and k141_1614_66) or (k141_102_23 and k141_1096_1 and k141_1856_53) or (k141_102_23 and k141_1096_1 and k141_770_15) or (k141_102_23 and k141_142_16 and k141_2606_77) or (k141_102_23 and k141_1614_66 and k141_2606_77) or (k141_102_23 and k141_1856_53 and k141_2606_77) or (k141_102_23 and k141_2606_77 and k141_770_15) | -
MCTP1App: Murein crosslinking transpeptidase 1A:(A2pm->D-ala) (periplasm) | Two linked disacharide pentapeptide murein units (uncrosslinked, middle of chain) → D-Alanine + Two disacharide linked murein units, pentapeptide crosslinked tetrapeptide (A2pm->D-ala) (middle of chain) | periplasm | - | k141_102_28 or k141_142_16 or k141_1856_53 or k141_2730_6 or (k141_102_28 and k141_142_16 and k141_2730_6) or (k141_102_28 and k141_1856_53 and k141_2730_6) | -
MDDCP1pp: Murein D,D-carboxypeptidase (murein5px4p) (periplasm) | H2O + Two disacharide linked murein units, pentapeptide crosslinked tetrapeptide (A2pm->D-ala) (middle of chain) → D-Alanine + Two disacharide linked murein units, tetrapeptide corsslinked tetrapeptide (A2pm->D-ala) (middle of chain) | periplasm | 3.4.16.4 | k141_1156_2 or k141_2230_81 or k141_2522_38 or k141_2730_3 or k141_3102_27 or k141_770_41 or k141_987_28 | -
MLDCP1App: Murein L,D-carboxypeptidase (murein5px4p) (periplasm) | H2O + Two disacharide linked murein units, pentapeptide crosslinked tetrapeptide (A2pm->D-ala) (middle of chain) → D-Alanyl-D-alanine + Two disacharide linked murein units, tripeptide crosslinked tetrapeptide (A2pm->D-ala) (middle of chain) | periplasm | 3.4.17.13 | k141_109_5 or k141_2522_63 or k141_2606_32 or k141_2647_18 or k141_98_17 | -
MCTP1Bpp: Murein crosslinking transpeptidase 1B:(A2pm->A2pm) (periplasm) | Two linked disacharide pentapeptide murein units (uncrosslinked, middle of chain) → D-Alanyl-D-alanine + Two disacharide linked murein units, pentapeptide corsslinked tripeptide (A2pm->A2pm) (middle of chain) | periplasm | - | k141_142_16 or k141_1856_53 or k141_2647_18 or k141_2730_6 or k141_98_17 | -
MLDCP3App: Murein L,D-carboxypeptidase (murein5px3p) (periplasm) | H2O + Two disacharide linked murein units, pentapeptide corsslinked tripeptide (A2pm->A2pm) (middle of chain) → D-Alanyl-D-alanine + Two disacharide linked murein units, tripeptide crosslinked tripeptide (A2pm->A2pm) (middle of chain) | periplasm | 3.4.17.13 | k141_109_5 or k141_2522_63 or k141_2606_32 or k141_2647_18 or k141_98_17 | -
MDDCP3pp: Murein D,D-carboxypeptidase (murein5p5p) (periplasm) | H2O + Two linked disacharide pentapeptide murein units (uncrosslinked, middle of chain) → D-Alanine + Two linked disacharide pentapeptide and tetrapeptide murein units (uncrosslinked, middle of chain) | periplasm | 3.4.16.4 | k141_1156_2 or k141_2230_81 or k141_2522_38 or k141_2730_3 or k141_3102_27 or k141_770_41 or k141_987_28 | -
MDDCP4pp: Murein D,D-carboxypeptidase (murein5p4p) (periplasm) | H2O + Two linked disacharide pentapeptide and tetrapeptide murein units (uncrosslinked, middle of chain) → D-Alanine + Two linked disacharide tetrapeptide murein units (uncrosslinked, middle of chain) | periplasm | 3.4.16.4 | k141_1156_2 or k141_2230_81 or k141_2522_38 or k141_2730_3 or k141_3102_27 or k141_770_41 or k141_987_28 | -
MLDCP1Bpp: Murein L,D-carboxypeptidase (murein4p4p) (periplasm) | H2O + Two linked disacharide tetrapeptide murein units (uncrosslinked, middle of chain) → D-Alanine + Two linked disacharide tetrapeptide and tripeptide murein units (uncrosslinked, middle of chain) | periplasm | 3.4.17.13 | k141_109_5 or k141_2522_63 or k141_2606_32 or k141_2647_18 or k141_98_17 | -
MLDCP2Bpp: Murein L,D-carboxypeptidase (murein4p3p) (periplasm) | H2O + Two linked disacharide tetrapeptide and tripeptide murein units (uncrosslinked, middle of chain) → D-Alanine + Two linked disacharide tripeptide murein units (uncrosslinked, middle of chain) | periplasm | 3.4.17.13 | k141_109_5 or k141_2522_63 or k141_2606_32 or k141_2647_18 or k141_98_17 | -
MLDCP2App: Murein L,D-carboxypeptidase (murein5p5p) (periplasm) | H2O + Two linked disacharide pentapeptide murein units (uncrosslinked, middle of chain) → D-Alanyl-D-alanine + Two linked disacharide pentapeptide and tripeptide murein units (uncrosslinked, middle of chain) | periplasm | 3.4.17.13 | k141_109_5 or k141_2522_63 or k141_2606_32 or k141_2647_18 or k141_98_17 | -
MDDCP5pp: Murein D,D-carboxypeptidase (murein5p3p) (periplasm) | H2O + Two linked disacharide pentapeptide and tripeptide murein units (uncrosslinked, middle of chain) → D-Alanine + Two linked disacharide tetrapeptide and tripeptide murein units (uncrosslinked, middle of chain) | periplasm | 3.4.16.4 | k141_1156_2 or k141_2230_81 or k141_2522_38 or k141_2730_3 or k141_3102_27 or k141_770_41 or k141_987_28 | -
MPTG2: Murein polymerizing transglycosylase 2 (three linked units) | Two linked disacharide pentapeptide murein units (uncrosslinked, middle of chain) [periplasm] + Undecaprenyl-diphospho-N-acetylmuramoyl-(N-acetylglucosamine)-L-ala-D-glu-meso-2,6-diaminopimeloyl-D-ala-D-ala [cytosol] → H+ [cytosol] + Three linked disacharide pentapeptide murein units (uncrosslinked, middle of chain) [periplasm] + Undecaprenyl diphosphate [cytosol] | several | - | k141_142_16 or k141_1614_66 or k141_1856_53 or (k141_142_16 and k141_2606_77) or (k141_1614_66 and k141_2606_77) or (k141_1856_53 and k141_2606_77) or (k141_102_23 and k141_1096_1 and k141_142_16) or (k141_102_23 and k141_1096_1 and k141_1614_66) or (k141_102_23 and k141_1096_1 and k141_1856_53) or (k141_102_23 and k141_1096_1 and k141_770_15) or (k141_102_23 and k141_142_16 and k141_2606_77) or (k141_102_23 and k141_1614_66 and k141_2606_77) or (k141_102_23 and k141_1856_53 and k141_2606_77) or (k141_102_23 and k141_2606_77 and k141_770_15) | -
MCTP2App: Murein crosslinking transpeptidase 1A:(A2pm->D-ala) (periplasm) | Three linked disacharide pentapeptide murein units (uncrosslinked, middle of chain) → 2 D-Alanine + Three disacharide linked murein units (pentapeptide crosslinked tetrapeptide (A2pm->D-ala) tetrapeptide corsslinked tetrapeptide (A2pm->D-ala)) (middle of chain) | periplasm | - | k141_102_28 or k141_142_16 or k141_1856_53 or k141_2730_6 or (k141_102_28 and k141_142_16 and k141_2730_6) or (k141_102_28 and k141_1856_53 and k141_2730_6) | -
MDDCP2pp: Murein D,D-carboxypeptidase (murein5px4px4p) (periplasm) | H2O + Three disacharide linked murein units (pentapeptide crosslinked tetrapeptide (A2pm->D-ala) tetrapeptide corsslinked tetrapeptide (A2pm->D-ala)) (middle of chain) → D-Alanine + Three disacharide linked murein units (tetrapeptide crosslinked tetrapeptide (A2pm->D-ala) & tetrapeptide corsslinked tetrapeptide (A2pm->D-ala)) (middle of chain) | periplasm | 3.4.16.4 | k141_1156_2 or k141_2230_81 or k141_2522_38 or k141_2730_3 or k141_3102_27 or k141_770_41 or k141_987_28 | -